One subsystem of MEintmetabat2538Balanced (celawson87/reverseEcology), a genome-scale metabolic model of an organism or community that the file does not name: 3 reactions and 2 genes.

reaction | equation | compartment | EC | gene rule | PMID
Undecaprenyl-diphospho-N-acetylmuramoyl-(N-acetylglucosamine)- | ATP + Undecaprenyl-diphospho-N-acetylmuramoyl--N-acetylglucosamine-L-ala-D-glu-meso-2-6-diaminopimeloyl-D-ala-D-ala + NH3 → H+ + Phosphate + ADP + Undecaprenyl-diphospho-N-acetylmuramoyl-(N-acetylglucosamine)-L-alanyl-D-glutaminyl-meso-2,6-diaminopimeloyl-D-alanyl-D-alanine | cytoplasm | 6.3.1.2 | kb|g.236108.CDS.784 or kb|g.236108.CDS.782 | -
Undecaprenyl-diphospho-N-acetylmuramoyl-(N-acetylglucosamine)- | ATP + NH3 + Undecaprenyl-diphospho-N-acetylmuramoyl-(N-acetylglucosamine)-L-alanyl-gamma-D-glutamyl-L-lysyl-D-alanyl-D-alanine → H+ + Phosphate + ADP + Undecaprenyl-diphospho-N-acetylmuramoyl-(N-acetylglucosamine)-L-alanyl-D-isoglutaminyl-L-lysyl-D-alanyl-D-alanine | cytoplasm | 6.3.1.2 | kb|g.236108.CDS.784 or kb|g.236108.CDS.782 | -
Undecaprenyl-diphospho-N-acetylmuramoyl-(N-acetylglucosamine)- | ATP + NH3 + Undecaprenyl-diphospho-N-acetylmuramoyl-(N-acetylglucosamine)-L-alanyl-D-glutamyl-L-lysyl-D-alanyl-D-alanine → H+ + Phosphate + ADP + Undecaprenyl-diphospho-N-acetylmuramoyl-(N-acetylglucosamine)-L-alanyl-D-glutaminyl-L-lysyl-D-alanyl-D-alanine | cytoplasm | 6.3.1.2 | kb|g.236108.CDS.784 or kb|g.236108.CDS.782 | -

Genes: kb|g.236108.CDS.784, kb|g.236108.CDS.782

Subsystem: Peptidoglycan Biosynthesis|Photorespiration (oxidative C2 cycle)|Glutamine synthetases|Peptidoglycan Biosynthesis 2|Glutamine, Glutamate, Aspartate and Asparagine Biosynthesis|Ammonia assimilation